Cardiolipin Biosynthesis CL(22:5(7Z,10Z,13Z,16Z,19Z)/14:0/20:2(11Z,14Z)/22:6(4Z,7Z,10Z,13Z,16Z,19Z)) (SMP0673679)

Organism: Rattus norvegicus
Category: Metabolite Pathway / Metabolic

Description
Cardiolipin (CL) is an important component of the inner mitochondrial membrane where it constitutes about 20% of the total lipid composition. It is essential for the optimal function of numerous enzymes that are involved in mitochondrial energy metabolism (Wikipedia). Cardiolipin biosynthesis occurs mainly in the mitochondria, but there also exists an alternative synthesis route for CDP-diacylglycerol that takes place in the endoplasmic reticulum. This second route may supplement this pathway. All membrane-localized enzymes are coloured dark green in the image. First, dihydroxyacetone phosphate (or glycerone phosphate) from glycolysis is used by the cytosolic enzyme glycerol-3-phosphate dehydrogenase [NAD(+)] to synthesize sn-glycerol 3-phosphate. Second, the mitochondrial outer membrane enzyme glycerol-3-phosphate acyltransferase esterifies an acyl-group to the sn-1 position of sn-glycerol 3-phosphate to form 1-acyl-sn-glycerol 3-phosphate (lysophosphatidic acid or LPA). Third, the enzyme 1-acyl-sn-glycerol-3-phosphate acyltransferase converts LPA into phosphatidic acid (PA or 1,2-diacyl-sn-glycerol 3-phosphate) by esterifying an acyl-group to the sn-2 position of the glycerol backbone. PA is then transferred to the inner mitochondrial membrane to continue cardiolipin synthesis. Fourth, magnesium-dependent phosphatidate cytidylyltransferase catalyzes the conversion of PA into CDP-diacylglycerol. Fifth, CDP-diacylglycerol--glycerol-3-phosphate 3-phosphatidyltransferase synthesizes phosphatidylglycerophosphate (PGP). Sixth, phosphatidylglycerophosphatase and protein-tyrosine phosphatase dephosphorylates PGP to form phosphatidylglycerol (PG). Last, cardiolipin synthase catalyzes the synthesis of cardiolipin by transferring a phosphatidyl group from a second CDP-diacylglycerol to PG. It requires a divalent metal cation cofactor.

References
PMID 15057822, PMID 22673903, PMID 15489334, PMID 15632090